2702.348 (emmamglass/Gardnerella-Interactions): Xylene degradation
Organism: Gardnerella vaginalis
3 reactions and 2 genes.
The model file names no subsystems; reactions are grouped by the subsystem or pathway that their identifiers have in BiGG, VMH, KEGG or MetaCyc, so a group may be only a fragment of its pathway.
Gene identifiers with a prefix, such as lre:Lreu_1066, appear to be sequence matches in KEGG and can belong to other species.

1. 2-Hydroxy-5-Methyl-Cis,Cis-Muconate 2-Oxo-5-Methyl-Cis-Muconate Isomerase (rxn03690_c), EC 5.3.2.-
   2-Hydroxy-5-methyl-cis,cis-muconate <-> 2-Oxo-5-methyl-cis-muconate  (cytosol)
   Genes: lre:Lreu_1066

2. 4-Methylcatechol:oxygen 2,3-oxidoreductase(decyclizing) (rxn03607_c), EC 1.13.11.2
   4-Methylcatechol + O2 -> 2-Hydroxy-5-methyl-cis,cis-muconic semialdehyde + H+  (cytosol)
   Genes: skl:C7J89_03680

3. 3-Methylcatechol:oxygen 2,3-oxidoreductase(decyclizing) (rxn02861_c), EC 1.13.11.2
   3-Methylcatechol + O2 -> 2-Hydroxy-6-oxo-hept-2,4-dienoate + H+  (cytosol)
   Genes: skl:C7J89_03680

Genes: lre:Lreu_1066, skl:C7J89_03680